Aminoacyl-tRNA biosynthesis - Chlamydia muridarum Nigg CM972
KEGG pathway cmur00970
Organism: Chlamydia muridarum Nigg CM972 (Prokaryotes > Bacteria > Chlamydiota > Chlamydia)
The steps and any description are KEGG's general ones. This genome's genes are matched to them by orthology.
Class: Genetic Information Processing > Translation

Reactions:
* L-Tyrosine => L-Tyrosyl-tRNA(Tyr). ATP + L-Tyrosine + tRNA(Tyr) <=> AMP + Diphosphate + L-Tyrosyl-tRNA(Tyr) (R02918, EC 6.1.1.1). Catalysed by tyrosyl-tRNA synthetase: Y015_01745.
* L-Alanine => L-Alanyl-tRNA. ATP + L-Alanine + tRNA(Ala) <=> AMP + Diphosphate + L-Alanyl-tRNA (R03038, EC 6.1.1.7). Catalysed by alanyl-tRNA synthetase: Y015_00675.
* L-Arginine => L-Arginyl-tRNA(Arg). ATP + L-Arginine + tRNA(Arg) <=> AMP + Diphosphate + L-Arginyl-tRNA(Arg) (R03646, EC 6.1.1.19). Catalysed by arginyl-tRNA synthetase: Y015_03890.
* L-Asparaginyl-tRNA(Asn) => L-Aspartyl-tRNA(Asn). L-Asparaginyl-tRNA(Asn) + L-Glutamate + Orthophosphate + ADP <=> L-Aspartyl-tRNA(Asn) + L-Glutamine + ATP + H2O (R04212, EC 6.3.5.6). Catalysed by aspartyl-tRNA(Asn)/glutamyl-tRNA(Gln) amidotransferase subunit A: Y015_01420; aspartyl-tRNA(Asn)/glutamyl-tRNA(Gln) amidotransferase subunit B: Y015_01425; aspartyl-tRNA(Asn)/glutamyl-tRNA(Gln) amidotransferase subunit C: Y015_01415.
* L-Cysteine => L-Cysteinyl-tRNA(Cys). ATP + L-Cysteine + tRNA(Cys) <=> AMP + Diphosphate + L-Cysteinyl-tRNA(Cys) (R03650, EC 6.1.1.16). Catalysed by cysteinyl-tRNA synthetase: Y015_00875.
* Glutaminyl-tRNA => L-Glutamyl-tRNA(Gln). Glutaminyl-tRNA + L-Glutamate + Orthophosphate + ADP <=> L-Glutamyl-tRNA(Gln) + L-Glutamine + ATP + H2O (R03905, EC 6.3.5.7). Catalysed by aspartyl-tRNA(Asn)/glutamyl-tRNA(Gln) amidotransferase subunit A: Y015_01420; aspartyl-tRNA(Asn)/glutamyl-tRNA(Gln) amidotransferase subunit B: Y015_01425; aspartyl-tRNA(Asn)/glutamyl-tRNA(Gln) amidotransferase subunit C: Y015_01415.
* Glycine => Glycyl-tRNA(Gly). ATP + Glycine + tRNA(Gly) <=> AMP + Diphosphate + Glycyl-tRNA(Gly) (R03654, EC 6.1.1.14). Catalysed by glycyl-tRNA synthetase: Y015_00945.
* L-Histidine => L-Histidyl-tRNA(His). ATP + L-Histidine + tRNA(His) <=> AMP + Diphosphate + L-Histidyl-tRNA(His) (R03655, EC 6.1.1.21). Catalysed by histidyl-tRNA synthetase: Y015_04400.
* L-Isoleucine => L-Isoleucyl-tRNA(Ile). ATP + L-Isoleucine + tRNA(Ile) <=> AMP + Diphosphate + L-Isoleucyl-tRNA(Ile) (R03656, EC 6.1.1.5). Catalysed by isoleucyl-tRNA synthetase: Y015_01505.
* L-Leucine => L-Leucyl-tRNA. ATP + L-Leucine + tRNA(Leu) <=> AMP + Diphosphate + L-Leucyl-tRNA (R03657, EC 6.1.1.4). Catalysed by leucyl-tRNA synthetase: Y015_02530.
* L-Lysine => L-Lysyl-tRNA. ATP + L-Lysine + tRNA(Lys) <=> AMP + Diphosphate + L-Lysyl-tRNA (R03658, EC 6.1.1.6). Catalysed by lysyl-tRNA synthetase, class II: Y015_00870.
* L-Methionine => L-Methionyl-tRNA. ATP + L-Methionine + tRNA(Met) <=> AMP + Diphosphate + L-Methionyl-tRNA (R03659, EC 6.1.1.10). Catalysed by methionyl-tRNA synthetase: Y015_01570.
* L-Methionyl-tRNA + 10-Formyltetrahydrofolate <=> Tetrahydrofolate + N-Formylmethionyl-tRNA (R03940, EC 2.1.2.9). Catalysed by methionyl-tRNA formyltransferase: Y015_04325.
* L-Phenylalanine => L-Phenylalanyl-tRNA(Phe). ATP + L-Phenylalanine + tRNA(Phe) <=> AMP + Diphosphate + L-Phenylalanyl-tRNA(Phe) (R03660, EC 6.1.1.20). Catalysed by phenylalanyl-tRNA synthetase alpha chain: Y015_01175; phenylalanyl-tRNA synthetase beta chain: Y015_04020.
* L-Proline => L-Prolyl-tRNA(Pro). ATP + L-Proline + tRNA(Pro) <=> AMP + Diphosphate + L-Prolyl-tRNA(Pro) (R03661, EC 6.1.1.15). Catalysed by prolyl-tRNA synthetase: Y015_03535.
* L-Serine => L-Seryl-tRNA(Ser). ATP + L-Serine + tRNA(Ser) <=> AMP + Diphosphate + L-Seryl-tRNA(Ser) (R03662, EC 6.1.1.11). Catalysed by seryl-tRNA synthetase: Y015_00545.
* L-Threonine => L-Threonyl-tRNA(Thr). ATP + L-Threonine + tRNA(Thr) <=> AMP + Diphosphate + L-Threonyl-tRNA(Thr) (R03663, EC 6.1.1.3). Catalysed by threonyl-tRNA synthetase: Y015_04605.
* L-Tryptophan => L-Tryptophanyl-tRNA(Trp). ATP + L-Tryptophan + tRNA(Trp) <=> AMP + Diphosphate + L-Tryptophanyl-tRNA(Trp) (R03664, EC 6.1.1.2). Catalysed by tryptophanyl-tRNA synthetase: Y015_04625.
* L-Valine => L-Valyl-tRNA(Val). ATP + L-Valine + tRNA(Val) <=> AMP + Diphosphate + L-Valyl-tRNA(Val) (R03665, EC 6.1.1.9). Catalysed by valyl-tRNA synthetase: Y015_03030.
* L-Aspartate => L-Aspartyl-tRNA(Asp). tRNA(Asp) + L-Aspartate + ATP <=> L-Aspartyl-tRNA(Asp) + Diphosphate + AMP (R05577, EC 6.1.1.12). Catalysed by aspartyl-tRNA synthetase: Y015_04395.
* L-Glutamate => L-Glutamyl-tRNA(Glu). tRNA(Glu) + L-Glutamate + ATP <=> L-Glutamyl-tRNA(Glu) + Diphosphate + AMP (R05578, EC 6.1.1.17). Catalysed by glutamyl-tRNA synthetase: Y015_03840.
* L-Serine => L-Seryl-tRNA(Sec). ATP + L-Serine + tRNA(Sec) <=> AMP + Diphosphate + L-Seryl-tRNA(Sec) (R08218, EC 6.1.1.11). Catalysed by seryl-tRNA synthetase: Y015_00545.

Other genes on the map:
* Y015_00025: tRNA-Ala [K14218]
* Y015_02370: tRNA-Ala [K14218]
* Y015_00135: tRNA-Arg [K14219]
* Y015_03975: tRNA-Arg [K14219]
* Y015_04730: tRNA-Arg [K14219]
* Y015_01605: tRNA-Asn [K14220]
* Y015_02610: tRNA-Asp [K14221]
* Y015_00730: tRNA-Cys [K14222]
* Y015_00960: tRNA-Gln [K14223]
* Y015_00255: tRNA-Glu [K14224]
* Y015_00280: tRNA-Gly [K14225]
* Y015_00430: tRNA-Gly [K14225]
* Y015_00600: tRNA-His [K14226]
* Y015_02365: tRNA-Ile [K14227]
* Y015_01330: tRNA-Leu [K14228]
* Y015_03955: tRNA-Leu [K14228]
* Y015_04000: tRNA-Leu [K14228]
* Y015_04190: tRNA-Leu [K14228]
* Y015_04375: tRNA-Leu [K14228]
* Y015_00250: tRNA-Lys [K14229]
* Y015_02515: tRNA-Met [K14230]
* Y015_02520: tRNA-Met [K14230]
* Y015_03170: tRNA-Met [K14230]
* Y015_03685: tRNA-Phe [K14231]
* Y015_01730: tRNA-Pro [K14232]
* Y015_04895: tRNA-Pro [K14232]
* Y015_01180: tRNA-Ser [K14233]
* Y015_03340: tRNA-Ser [K14233]
* Y015_03650: tRNA-Ser [K14233]
* Y015_04150: tRNA-Ser [K14233]
* Y015_00235: tRNA-Thr [K14234]
* Y015_02165: tRNA-Thr [K14234]
* Y015_03140: tRNA-Thr [K14234]
* Y015_03130: tRNA-Trp [K14235]
* Y015_02170: tRNA-Tyr [K14236]
* Y015_01140: tRNA-Val [K14237]
* Y015_02615: tRNA-Val [K14237]
